One subsystem of SRR9220299.asm1 (Gibbons-Lab/2021_microbiome_course_data), a genome-scale metabolic model of an organism or community that the file does not name: 3 reactions and 2 genes.
The model file names no subsystems; reactions are grouped by the subsystem or pathway that their identifiers have in BiGG, VMH, KEGG or MetaCyc, so a group may be only a fragment of its pathway.

reaction | equation | compartment | EC | gene rule | PMID
3-Aminopropanoate 2-oxoglutarate aminotransferase | 2-Oxoglutarate + Beta-Alanine <-> L-Glutamate + Malonate semialdehyde | cytosol | - | k141_445_28 | -
MSADC | H+ + Malonate semialdehyde <-> Acetaldehyde + CO2 | cytosol | - | - | -
Aspartate 4-decarboxylase | L-Aspartate + H+ -> L-Alanine + CO2 | cytosol | 4.1.1.12 | k141_437_20 | -

Subsystem: Alanine, aspartate and glutamate metabolism